AGORA 1.03 Prevotella denticola DSM20614, a genome-scale metabolic model of Prevotella denticola DSM20614: subsystems with one or two reactions

Aminobenzoate degradation
1. 4 hydroxybenzoate carboxy lyase phenol forming (4HBZCL)
   4-hydroxybenzoate + H+ ⇌ CO2 + Phenol  (cytosol)
   Genes: g.207238.CDS.2538
2. 4-Nitrophenyl phosphate phosphohydrolase (4NTPPH2)
   4-nitrophenyl phosphate(2-) + H2O → H+ + phosphate + 4-Hydroxynitrobenzene, p-Nitrophenol  (cytosol)
   Genes: g.207238.CDS.635

beta-Alanine metabolism
1. Aminobutyraldehyde Dehydrogenase (ABUTD), EC 1.2.1.-, 1.2.1.19, 1.2.1.3
   4-Aminobutanal + H2O + NAD+ → 4-Aminobutanoate + 2 H+ + NADH  (cytosol)
   Genes: g.207238.CDS.2211
2. Aspartate 1-Decarboxylase (ASP1DC), EC 4.1.1.11, 4.1.1.15
   L-aspartate(1-) + H+ → beta-alanine + CO2  (cytosol)
   Genes: g.207238.CDS.2087

Butanoate metabolism
1. Butyrate kinase, reversible (BUTKr), EC 2.7.2.7
   ATP + butyrate ⇌ ADP + Butanoyl phosphate  (cytosol)
   Genes: g.207238.CDS.796
2. Phosphate butyryltransferase (EC 2.3.1.19) (PBUTT)
   Butanoyl-CoA + phosphate ⇌ Butanoyl phosphate + CoA  (cytosol)
   Genes: g.207238.CDS.298

Benzoate degradation
1. 4-carboxymuconolactone decarboxylase (CMLDC), EC 4.1.1.44
   2-Carboxy-2,5-dihydro-5-oxofuran-2-acetate + H+ → 5-Oxo-4,5-dihydrofuran-2-acetate + CO2  (cytosol)
   Genes: g.207238.CDS.2213

Cholesterol metabolism
1. Dimethylallyltranstransferase (DMATT), EC 2.5.1.1
   Dimethylallyl diphosphate + Isopentenyl diphosphate → Geranyl diphosphate + Diphosphate  (cytosol)
   Genes: unknown genes and (g.207238.CDS.1488 or g.207238.CDS.1370) and unknown gene
2. Geranyltranstransferase (GRTT), EC 2.5.1.10
   Geranyl diphosphate + Isopentenyl diphosphate → Farnesyl diphosphate + Diphosphate  (cytosol)
   Genes: unknown genes and (g.207238.CDS.1488 or g.207238.CDS.1370)

Nucleotide sugar metabolism
1. Glucose-1-Phosphate Thymidylyltransferase (G1PTT), EC 2.7.7.24
   dTTP + D-Glucose 1-phosphate + H+ → dTDP-glucose(2-) + Diphosphate  (cytosol)
   Genes: g.207238.CDS.305
2. DTDPglucose 4, 6-Dehydratase (TDPGDH), EC 4.2.1.46
   dTDP-glucose(2-) → dTDP-4-dehydro-6-deoxy-alpha-D-glucose(2-) + H2O  (cytosol)
   Genes: g.207238.CDS.2435 or g.207238.CDS.2005

Ascorbate and aldarate metabolism
1. galactarate dehydratase (GALCTD), EC 4.2.1.42
   D-Galactarate → 5-Dehydro-4-deoxy-D-glucarate + H2O  (cytosol)
   Genes: g.207238.CDS.2435 or g.207238.CDS.2005

tRNA Charging
1. Glutamyl-tRNA synthetase (GLUTRS), EC 6.1.1, 6.1.1.17, 6.1.1.24
   ATP + L-glutamate(1-) + tRNA (Glu) → AMP + L-Glutamyl-tRNA(Glu) + Diphosphate  (cytosol)
   Genes: g.207238.CDS.1989

Tetrahydrobiopterin metabolism
1. GTP Cyclohydrolase I (GTPCI), EC 3.5.4.16
   GTP + H2O → 7,8-dihydroneopterin 3-triphosphate(4-) + Formate + H+  (cytosol)
   Genes: g.207238.CDS.1735

Miscellaneous
1. Carboxylic Acid Dissociation (H2CO3D)
   CO2 + H2O ⇌ H+ + Bicarbonate  (cytosol)
2. Inorganic Triphosphatase (PPA2), EC 3.6.1.25
   H2O + triphosphate(5-) → H+ + phosphate + Diphosphate  (cytosol)

Squalene and cholesterol synthesis
1. Mevalonate Kinase (ATP) Cytosol (MEVK1c)
   ATP + (R)-mevalonate → (R)-5-phosphonatomevalonate(3-) + ADP + H+  (cytosol)
   Genes: g.207238.CDS.653 or g.207238.CDS.319

Inositol phosphate metabolism
1. Myo-inositol-1-phosphate isomerase (MI1PI)
   1D-myo-inositol 1-phosphate(2-) ⇌ D-Glucose 6-phosphate  (cytosol)
   Genes: g.207238.CDS.897

Nitrogen metabolism
1. Nitrogen:(NAD) oxidoreductase (N2O-forming) (N2OFO)
   H+ + Nitrous oxide + NADH → H2O + Nitrogen + NAD+  (cytosol)
   Genes: g.207238.CDS.180

O-Glycan degradation
1. Sialidase, Cytosol (Neu2) (NEU23)
   GT1b + H2O → N-acetylneuraminate + GD1b  (cytosol)
   Genes: g.207238.CDS.1587

Oxidative phosphorylation
1. Inorganic Diphosphatase (PPA), EC 3.6.1.1
   H2O + Diphosphate → H+ + 2 phosphate  (cytosol)

Others
1. NADPH protein-disulfide oxidoreductase (PRODTHLOX)
   NADP+ + Protein dithiol ⇌ H+ + NADPH + Protein disulfide  (cytosol)
   Genes: g.207238.CDS.351
2. Peptide-methionine thioredoxin-disulfide S-oxidoreductase (TRDOXOX)
   H2O + Peptide-L-methionine + Oxidized thioredoxin ⇌ Peptide-L-methionine (R)-S-oxide + Reduced thioredoxin  (cytosol)
   Genes: g.207238.CDS.609

ROS detoxification
1. hydrogen peroxide reductase (thioredoxin) (THIORDXi), EC 1.11.1.15, 1.11.1.16
   Hydrogen peroxide + Reduced thioredoxin → 2 H2O + Oxidized thioredoxin  (cytosol)
   Genes: g.207238.CDS.2047 or g.207238.CDS.828

Sulfur metabolism
1. Thioredoxin reductase (EC 1.8.1.9) (TRDRr)
   H+ + NADPH + Oxidized thioredoxin ⇌ NADP+ + Reduced thioredoxin  (cytosol)
   Genes: g.207238.CDS.196

Unassigned
1. ATP:(R)-Glycerate 3-Phosphotransferase Ec:2.7.1.31 (r0339)
   ATP + D-glycerate → 3-Phospho-D-glycerate + ADP + H+  (cytosol)
   Genes: g.207238.CDS.744 or g.207238.CDS.1742